# Bacterial chemotaxis - Agarivorans sp. QJM3NY_29
KEGG pathway agaq02030
Organism: Agarivorans sp. QJM3NY_29 (Prokaryotes > Bacteria > other Gammaproteobacteria > Agarivorans)
Derived from the reference map by orthology, which does not show that the pathway is active here.
Only part of this genome's gene assignments is listed here.
Class: Cellular Processes > Cell motility

Interactions and regulation (reference wiring, genes placed by orthology):
  Key: -> activation, -| inhibition, => induced expression, =| repressed expression, --- binding, -+- dissociation, ..> indirect effect, -/- lost interaction, ... state change.
  D-Ribose -> rbsB

Genes:
  rbsB (ACRRS0_12140): ribose transport system substrate-binding protein [K10439]
